Glyoxylate and dicarboxylate metabolism in Staphylococcus aureus subsp aureus MW2
Subsystem of AGORA2 Staphylococcus aureus subsp aureus MW2, a genome-scale metabolic model of Staphylococcus aureus subsp aureus MW2, version 2.01. It holds 7 reactions and 9 genes.

- Formate + NAD+ => CO2 + NADH in the cytosol. Formate Dehydrogenase (EC 1.2.1.2), encoded by MW_RS12100 or MW_RS00795 or MW_RS11945. Rhea 15988; KEGG R00519; MetaNetX MNXR99475.
- CO2 + glycolaldehyde => H+ + 3-hydroxypyruvate in the cytosol. Glycoaldehyde:CO2 ligase (EC 4.1.1.40), no gene assigned. MetaNetX MNXR3013.
- Oxidized ferredoxin + 2 L-glutamate <=> 2-Oxoglutarate + Reduced ferredoxin + L-glutamine in the cytosol. glu-L[c]:ferredoxin oxidoreductase (transaminating) (EC 1.4.7.1), encoded by 196620.5.2461_5.peg. MetaNetX MNXR35431.
- glyoxylate + H2O + NAD+ => 2 H+ + NADH + oxalate(2-) in the cytosol. Glyoxylate Oxidase, encoded by MW_RS10150 or MW_RS11145. MetaNetX MNXR100304.
- glyoxylate + H+ + NADH => glycolate + NAD+ in the cytosol. Glycolate dehydrogenase (NAD) (EC 1.1.1.26), encoded by (MW_RS12075 or MW_RS04395) and (MW_RS12075 or MW_RS04395). MetaNetX MNXR2759.
- glyoxylate + H+ + NADPH => glycolate + NADP+ in the cytosol. Glycolate Dehydrogenase (NADP) (EC 1.1.1.79), encoded by (MW_RS12075 or MW_RS04395) and (MW_RS12075 or MW_RS04395). Rhea 10995; KEGG R00465; MetaNetX MNXR100332.
- 2-phosphonatoglycolate(3-) + H2O => glycolate + phosphate in the cytosol. Phosphoglycolate Phosphatase (EC 3.1.3.18), encoded by MW_RS12160. MetaNetX MNXR4193.

Genes: MW_RS12100, MW_RS00795, MW_RS11945, 196620.5.2461_5.peg, MW_RS10150, MW_RS11145, MW_RS12075, MW_RS04395, MW_RS12160